Arginine and proline metabolism in Pseudomonas fluorescens F113
Subsystem of Path2Models BMID000000141042, a genome-scale metabolic model of Pseudomonas fluorescens F113. It holds 72 reactions and 137 genes.
The model assigns no subsystems; reactions are grouped by the KEGG pathway of their KEGG reaction, so a group may be only a fragment of its pathway. Arrows are two-way because the pipeline did not curate directions.

1. L-Glutamate:ammonia ligase (ADP-forming), EC 6.3.1.2
   H(+) + L-glutamine zwitterion + ADP + phosphate <-> NH4(+) + ATP + L-glutamate  (intracellular)
   Genes: PSF113_0364 or PSF113_1442 or PSF113_3532 or PSF113_3870 or PSF113_4462 or PSF113_5625 or PSF113_5627 or PSF113_3216 or MetaCyc_GJXA_1458_MONOMER or MetaCyc_GJXA_3553_MONOMER or MetaCyc_GJXA_3892_MONOMER or MetaCyc_GJXA_4490_MONOMER
   KEGG R00253

2. L-glutamate:NAD+ oxidoreductase (deaminating), EC 1.4.1.2, 1.4.1.3, 1.4.1.4
   H2O + NAD(+) + L-glutamate <-> H(+) + NADH(2-) + NH4(+) + 2-oxoglutarate  (intracellular)
   Genes: PSF113_3681 or PSF113_0432 or PSF113_0433 or PSF113_2359
   KEGG R00243

3. N2-Acetyl-L-ornithine:2-oxoglutarate aminotransferase, EC 2.6.1.11
   2-oxoglutarate + N(2)-acetyl-L-ornithine zwitterion <-> 2-acetamido-5-oxopentanoate + L-glutamate  (intracellular)
   Genes: PSF113_4489 or PSF113_4825 or MetaCyc_GJXA_4856_MONOMER
   KEGG R02283

4. N-acetyl-L-glutamate-5-semialdehyde:NADP+ 5-oxidoreductase (phosphrylating), EC 1.2.1.38
   H(+) + N-acetyl-L-gamma-glutamyl phosphate(3-) + NADPH <-> 2-acetamido-5-oxopentanoate + NADP(+) + phosphate  (intracellular)
   Genes: PSF113_3141 or PSF113_5326 or MetaCyc_GJXA_3162_MONOMER
   KEGG R03443

5. (S)-1-pyrroline-5-carboxylate:NADP+ oxidoreductase, EC 1.5.1.12
   2 H2O + (S)-1-pyrroline-5-carboxylate + NADP(+) <-> H(+) + NADPH + L-glutamate  (intracellular)
   Genes: PSF113_0492 or MetaCyc_GJXA_505_MONOMER
   KEGG R00708

6. L-Glutamine amidohydrolase, EC 1.4.1.13, 1.4.7.1, 3.5.1.2, 3.5.1.38, 4.3.3.6, 6.3.5.4, 6.3.5.5
   H2O + L-glutamine zwitterion <-> NH4(+) + L-glutamate  (intracellular)
   Genes: PSF113_3216 or PSF113_0364 or PSF113_1442 or PSF113_3532 or PSF113_3870 or PSF113_4462 or PSF113_5625 or PSF113_5627 or MetaCyc_GJXA_1632_MONOMER or MetaCyc_GJXA_3235_MONOMER or MetaCyc_GJXA_3556_MONOMER or MetaCyc_GJXA_4716_MONOMER or MetaCyc_GJXA_5105_MONOMER
   KEGG R00256

7. (S)-1-pyrroline-5-carboxylate:NAD+ oxidoreductase, EC 1.5.1.-, 1.5.1.12
   2 H2O + (S)-1-pyrroline-5-carboxylate + NAD(+) <-> H(+) + NADH(2-) + L-glutamate  (intracellular)
   Genes: PSF113_0492
   KEGG R00707

8. acetyl-CoA:L-glutamate N-acetyltransferase, EC 2.1.4.1, 2.3.1.1
   H(+) + CoA + N-acetyl-L-glutamate(2-) <-> acetyl-CoA(4-) + L-glutamate  (intracellular)
   Genes: PSF113_3942 or PSF113_4635 or PSF113_5645 or MetaCyc_GJXA_5682_MONOMER
   KEGG R00259

9. N2-Acetyl-L-ornithine:L-glutamate N-acetyltransferase, EC 2.3.1.35
   L-ornithinium(1+) + N-acetyl-L-glutamate(2-) <-> N(2)-acetyl-L-ornithine zwitterion + L-glutamate  (intracellular)
   Genes: PSF113_4635 or PSF113_2245 or PSF113_2905 or PSF113_3813 or PSF113_5646 or MetaCyc_GJXA_5682_MONOMER
   KEGG R02282

10. N2-Acetyl-L-ornithine amidohydrolase, EC 3.5.1.14, 3.5.1.16
   H2O + N(2)-acetyl-L-ornithine zwitterion <-> L-ornithinium(1+) + acetate  (intracellular)
   Genes: PSF113_2245 or PSF113_2905 or PSF113_3813 or PSF113_5646 or PSF113_4635 or MetaCyc_GJXA_2002_MONOMER or MetaCyc_GJXA_2264_MONOMER or MetaCyc_GJXA_2927_MONOMER or MetaCyc_GJXA_3526_MONOMER or MetaCyc_GJXA_3527_MONOMER or MetaCyc_GJXA_3835_MONOMER
   KEGG R00669

11. Carbamoyl-phosphate:L-ornithine carbamoyltransferase, EC 2.1.3.3
   H(+) + L-citrulline zwitterion + phosphate <-> L-ornithinium(1+) + carbamoyl phosphate(2-)  (intracellular)
   Genes: PSF113_1267 or PSF113_4573 or MetaCyc_GJXA_4603_MONOMER
   KEGG R01398

12. L-ornithine carboxy-lyase (putrescine-forming), EC 4.1.1.17
   H(+) + L-ornithinium(1+) <-> putrescine + CO(2)  (intracellular)
   Genes: PSF113_0890
   KEGG R00670

13. Urea amidohydrolase, EC 3.5.1.5
   2 H(+) + urea + H2O <-> CO(2) + 2 NH4(+)  (intracellular)
   Genes: PSF113_0617 or PSF113_0618 or PSF113_0621 or MetaCyc_GJXA_631_MONOMER
   KEGG R00131

14. ATP:carbamate phosphotransferase, EC 2.7.2.2
   2 H(+) + carbamoyl phosphate(2-) + ADP <-> CO(2) + NH4(+) + ATP  (intracellular)
   Genes: PSF113_1266 or MetaCyc_GJXA_1283_MONOMER
   KEGG R00150

15. L-arginine carboxy-lyase (agmatine-forming), EC 4.1.1.19
   H(+) + L-argininium(1+) <-> CO(2) + agmatinium(2+)  (intracellular)
   Genes: PSF113_0665
   KEGG R00566

16. Agmatine iminohydrolase, EC 3.5.3.12
   H2O + agmatinium(2+) <-> N-carbamoylputrescinium(1+) + NH4(+)  (intracellular)
   Genes: PSF113_0311
   KEGG R01416

17. 4-Guanidinobutanamide amidohydrolase, EC 3.5.1.4
   H2O + 4-guanidiniumylbutanamide(1+) <-> 4-guanidinobutanoic acid zwitterion + NH4(+)  (intracellular)
   Genes: PSF113_2053 or PSF113_2867 or PSF113_3079 or PSF113_3825 or MetaCyc_GJXA_3100_MONOMER
   KEGG R03180

18. 4-Guanidinobutanal:NAD+ 1-oxidoreductase, EC 1.2.1.54
   2 H(+) + NADH(2-) + 4-guanidinobutanoic acid zwitterion <-> 4-guanidiniumylbutanal + H2O + NAD(+)  (intracellular)
   Genes: PSF113_5754
   KEGG R03177

19. L-Proline:NAD+ 5-oxidoreductase, EC 1.5.1.2, 1.5.99.8
   H(+) + H(+) + NADH(2-) + (S)-1-pyrroline-5-carboxylate <-> L-proline + NAD(+)  (intracellular)
   Genes: PSF113_5541 or PSF113_0492
   KEGG R01248

20. trans-4-Hydroxy-L-proline:NAD+ 5-oxidoreductase, EC 1.5.1.12, 1.5.1.2
   H(+) + H(+) + NADH(2-) + 1-pyrroline-3-hydroxy-5-carboxylate <-> NAD(+) + trans-4-hydroxy-L-proline zwitterion  (intracellular)
   Genes: PSF113_5541
   KEGG R03291

21. trans-4-Hydroxy-L-proline:NADP+ 5-oxidoreductase, EC 1.5.1.12, 1.5.1.2
   H(+) + H(+) + NADPH + 1-pyrroline-3-hydroxy-5-carboxylate <-> NADP(+) + trans-4-hydroxy-L-proline zwitterion  (intracellular)
   Genes: PSF113_5541
   KEGG R03293

22. trans-4-Hydroxy-L-proline 2-epimerase, EC 5.1.1.8
   cis-4-hydroxy-D-proline zwitterion <-> trans-4-hydroxy-L-proline zwitterion  (intracellular)
   Genes: PSF113_3730 or MetaCyc_GJXA_3752_MONOMER
   KEGG R03296

23. trans-4-Hydroxy-L-proline:(acceptor) oxidoreductase, EC 1.5.-.-, 1.5.1.12, 1.5.99.8
   H(+) + FADH2 + 1-pyrroline-3-hydroxy-5-carboxylate <-> trans-4-hydroxy-L-proline zwitterion + FAD  (intracellular)
   Genes: PSF113_5541
   KEGG R03295

24. L-Proline:NADP+ 5-oxidoreductase, EC 1.5.1.2
   2 H(+) + (S)-1-pyrroline-5-carboxylate + NADPH <-> L-proline + NADP(+)  (intracellular)
   Genes: PSF113_5541 or PSF113_0492 or MetaCyc_GJXA_2127_MONOMER
   KEGG R01251

25. L-1-Pyrroline-3-hydroxy-5-carboxylate:NADP+ oxidoreductase, EC 1.5.1.12
   2 H2O + NADP(+) + 1-pyrroline-3-hydroxy-5-carboxylate <-> H(+) + 4-hydroxy-L-glutamate(1-) + NADPH  (intracellular)
   Genes: PSF113_0492
   KEGG R04445

26. L-1-Pyrroline-3-hydroxy-5-carboxylate:NAD+ oxidoreductase, EC 1.5.1.-, 1.5.1.12
   2 H2O + NAD(+) + 1-pyrroline-3-hydroxy-5-carboxylate <-> H(+) + NADH(2-) + 4-hydroxy-L-glutamate(1-)  (intracellular)
   Genes: PSF113_0492 or MetaCyc_GJXA_505_MONOMER
   KEGG R04444

27. L-erythro-4-Hydroxyglutamate:NAD+ oxidoreductase, EC 1.5.1.12, 1.5.99.8
   H2O + L-4-hydroxyglutamate semialdehyde + NAD(+) <-> 2 H(+) + NADH(2-) + 4-hydroxy-L-glutamate(1-)  (intracellular)
   Genes: PSF113_0492
   KEGG R05051

28. N-succinyl-L-glutamate 5-semialdehyde:NAD+ oxidoreductase, EC 1.2.1.71
   2 H(+) + NADH(2-) + N-(3-carboxylatopropanoyl)-L-glutamate(3-) <-> N-succinyl-L-glutamic 5-semialdehyde(2-) + H2O + NAD(+)  (intracellular)
   Genes: PSF113_4486 or MetaCyc_GJXA_2147_MONOMER or MetaCyc_GJXA_2501_MONOMER or MetaCyc_GJXA_2507_MONOMER or MetaCyc_GJXA_2592_MONOMER or MetaCyc_GJXA_2622_MONOMER or MetaCyc_GJXA_2761_MONOMER or MetaCyc_GJXA_2781_MONOMER or MetaCyc_GJXA_2833_MONOMER or MetaCyc_GJXA_3508_MONOMER or MetaCyc_GJXA_4516_MONOMER or MetaCyc_GJXA_5231_MONOMER or MetaCyc_GJXA_5794_MONOMER
   KEGG R05049

29. L-Glutamate 5-semialdehyde:NAD+ oxidoreductase, EC 1.5.1.12
   H2O + L-glutamic 5-semialdehyde zwitterion + NAD(+) <-> 2 H(+) + NADH(2-) + L-glutamate  (intracellular)
   Genes: PSF113_0492
   KEGG R00245

30. N-succinyl-L-glutamate amidohydrolase, EC 3.5.1.96
   succinate(2-) + L-glutamate <-> N-(3-carboxylatopropanoyl)-L-glutamate(3-) + H2O  (intracellular)
   Genes: PSF113_4483 or MetaCyc_GJXA_1239_MONOMER or MetaCyc_GJXA_3884_MONOMER or MetaCyc_GJXA_4513_MONOMER
   KEGG R00411

31. ATP:L-glutamate 5-phosphotransferase, EC 2.7.2.11
   ATP + L-glutamate <-> L-gamma-glutamyl phosphate(2-) + ADP  (intracellular)
   Genes: PSF113_5047
   KEGG R00239

32. L-glutamate-5-semialdehyde:NADP+ 5-oxidoreductase (phosphorylating), EC 1.2.1.41
   H(+) + L-gamma-glutamyl phosphate(2-) + NADPH <-> L-glutamic 5-semialdehyde zwitterion + NADP(+) + phosphate  (intracellular)
   Genes: PSF113_5162
   KEGG R03313

33. L-Ornithine:2-oxo-acid aminotransferase, EC 2.6.1.13
   L-ornithinium(1+) + 2-oxoglutarate <-> L-glutamic 5-semialdehyde zwitterion + L-glutamate  (intracellular)
   KEGG R00667

34. R03314
   H(+) + H2O + (S)-1-pyrroline-5-carboxylate <-> L-glutamic 5-semialdehyde zwitterion  (intracellular)
   KEGG R03314

35. L-Glutamate:NADP+ oxidoreductase (deaminating), EC 1.4.1.13, 1.4.1.2, 1.4.1.3, 1.4.1.4
   H2O + NADP(+) + L-glutamate <-> H(+) + NH4(+) + 2-oxoglutarate + NADPH  (intracellular)
   Genes: PSF113_0432 or PSF113_0433 or PSF113_2359 or PSF113_3681 or MetaCyc_GJXA_3556_MONOMER
   KEGG R00248

36. putrescine:2-oxoglutarate aminotransferase, EC 2.6.1.29, 2.6.1.82
   putrescine + 2-oxoglutarate <-> 4-ammoniobutanal + L-glutamate  (intracellular)
   KEGG R01155

37. putrescine:pyruvate aminotransferase, EC 2.6.1.-
   putrescine + pyruvate <-> L-alanine zwitterion + 4-ammoniobutanal  (intracellular)
   Genes: PSF113_5624
   KEGG R08714

38. 4-aminobutanal:NAD+ 1-oxidoreductase, EC 1.2.1.-, 1.2.1.19, 1.2.1.3
   H2O + 4-ammoniobutanal + NAD(+) <-> 2 H(+) + NADH(2-) + 4-aminobutanoate  (intracellular)
   Genes: PSF113_5754 or PSF113_1076 or PSF113_1081 or PSF113_0591 or PSF113_0912 or MetaCyc_GJXA_1092_MONOMER or MetaCyc_GJXA_1097_MONOMER or MetaCyc_GJXA_2162_MONOMER
   KEGG R02549

39. 4-Guanidinobutanoate amidinohydrolase, EC 3.5.3.7
   urea + 4-aminobutanoate <-> 4-guanidinobutanoic acid zwitterion + H2O  (intracellular)
   Genes: PSF113_1505
   KEGG R01990

40. L-Arginine:4-aminobutanoate amidinotransferase, EC 2.1.4.1
   L-ornithinium(1+) + 4-guanidinobutanoic acid zwitterion <-> 4-aminobutanoate + L-argininium(1+)  (intracellular)
   Genes: PSF113_1505
   KEGG R01989

41. 4-Aminobutyraldehyde:NAD+ oxidoreductase, EC 1.2.1.3
   H2O + 4-ammoniobutanal + NADP(+) <-> 2 H(+) + 4-aminobutanoate + NADPH  (intracellular)
   Genes: PSF113_0591 or PSF113_0912
   KEGG R01986

42. 2-(Nomega-L-arginino)succinate arginine-lyase (fumarate-forming), EC 4.3.2.1
   L-argininium(1+) + fumarate(2-) <-> (N(omega)-L-arginino)succinate(1-)  (intracellular)
   Genes: PSF113_3520 or PSF113_5708 or MetaCyc_GJXA_3541_MONOMER
   KEGG R01086

43. L-Citrulline:L-aspartate ligase (AMP-forming), EC 6.3.4.5
   H(+) + diphosphate(3-) + AMP + (N(omega)-L-arginino)succinate(1-) <-> L-citrulline zwitterion + ATP + L-aspartate(1-)  (intracellular)
   Genes: PSF113_4563 or MetaCyc_GJXA_4593_MONOMER
   KEGG R01954

44. L-Arginine iminohydrolase, EC 3.5.3.15, 3.5.3.6
   H2O + L-argininium(1+) <-> NH4(+) + L-citrulline zwitterion  (intracellular)
   Genes: PSF113_1268 or MetaCyc_GJXA_1285_MONOMER
   KEGG R00552

45. N-acetyl-L-citrulline amidohydrolase, EC 3.5.1.16, 3.5.1.-
   H2O + N-acetyl-L-citrullinate <-> L-citrulline zwitterion + acetate  (intracellular)
   Genes: PSF113_2245 or PSF113_2905 or PSF113_3813 or PSF113_5646 or MetaCyc_GJXA_2002_MONOMER or MetaCyc_GJXA_2264_MONOMER or MetaCyc_GJXA_2927_MONOMER or MetaCyc_GJXA_3526_MONOMER or MetaCyc_GJXA_3527_MONOMER or MetaCyc_GJXA_3835_MONOMER
   KEGG R09107

46. N-Acetylputrescine acetylhydrolase, EC 3.5.1.62
   putrescine + acetate <-> N-acetylputrescinium + H2O  (intracellular)
   Genes: MetaCyc_GJXA_2900_MONOMER
   KEGG R01156

47. N-Acetylputrescine:oxygen oxidoreductase(deaminating)(flavin-containing), EC 1.4.3.4
   H(+) + NH4(+) + 4-acetamidobutanal + hydrogen peroxide <-> H(+) + N-acetylputrescinium + H2O + dioxygen  (intracellular)
   Genes: PSF113_5508 or MetaCyc_GJXA_5545_MONOMER
   KEGG R04025

48. R07415, EC 1.4.3.-
   gamma-L-glutamylputrescinium(1+) + H2O + dioxygen <-> gamma-glutamyl-gamma-aminobutyraldehyde + NH4(+) + hydrogen peroxide  (intracellular)
   Genes: PSF113_1923 or PSF113_2540
   KEGG R07415

49. N2-succinyl-L-arginine iminohydrolase (decarboxylating), EC 2.6.1.69, 3.5.3.23
   2 H(+) + N(2)-(3-carboxylatopropionyl)-L-arginine(1-) + 2 H2O <-> N(2)-succinyl-L-ornithinate(1-) + CO(2) + 2 NH4(+)  (intracellular)
   Genes: PSF113_4485 or MetaCyc_GJXA_4515_MONOMER
   KEGG R04189

50. carboxyspermidine carboxy-lyase (spermidine-forming), EC 4.1.1.-, 4.1.1.96
   H(+) + carboxyspermidine <-> spermidine(3+) + CO(2)  (intracellular)
   Genes: PSF113_3833
   KEGG R09081

51. carboxynorspermidine carboxy-lyase (norspermidine-forming), EC 4.1.1.-, 4.1.1.96
   H(+) + carboxynorspermidine <-> CO(2) + bis(3-azaniumylpropyl)azanium  (intracellular)
   Genes: PSF113_3833 or MetaCyc_GJXA_3855_MONOMER
   KEGG R09082

52. Carbon-dioxide:ammonia ligase (ADP-forming,carbamate-phosphorylating), EC 6.3.4.16
   3 H(+) + carbamoyl phosphate(2-) + 2 ADP + phosphate <-> CO(2) + NH4(+) + H2O + 2 ATP  (intracellular)
   Genes: PSF113_1266 or MetaCyc_GJXA_5105_MONOMER
   KEGG R00149

53. S-adenosyl-L-methionine carboxy-lyase [(5-deoxy-5-adenosyl)(3-aminopropyl)methylsulfonium-forming], EC 4.1.1.50
   H(+) + S-adenosyl-L-methionine <-> CO(2) + S-adenosylmethioninaminium  (intracellular)
   KEGG R00178

54. S-adenosylmethioninamine:putrescine 3-aminopropyltransferase, EC 2.5.1.16
   H(+) + spermidine(3+) + 5'-S-methyl-5'-thioadenosine <-> putrescine + S-adenosylmethioninaminium  (intracellular)
   Genes: MetaCyc_GJXA_1470_MONOMER or MetaCyc_GJXA_1721_MONOMER
   KEGG R01920

55. urea-1-carboxylate amidohydrolase, EC 3.5.1.54
   3 H(+) + urea-1-carboxylate + H2O <-> 2 CO(2) + 2 NH4(+)  (intracellular)
   Genes: MetaCyc_GJXA_1408_MONOMER
   KEGG R00005

56. L-ornithine ammonia-lyase (cyclizing; L-proline-forming), EC 4.3.1.12
   L-ornithinium(1+) <-> L-proline + NH4(+)  (intracellular)
   Genes: PSF113_4742 or PSF113_4817 or MetaCyc_GJXA_4772_MONOMER or MetaCyc_GJXA_4848_MONOMER
   KEGG R00671

57. Creatinine iminohydrolase, EC 3.5.4.1, 3.5.4.21
   H(+) + creatinine + H2O <-> NH4(+) + N-methylhydantoin  (intracellular)
   Genes: PSF113_1872
   KEGG R02922

58. 1-Pyrroline-4-hydroxy-2-carboxylate aminohydrolase (decyclizing), EC 3.5.4.22
   H(+) + 4-hydroxy-1-pyrroline-2-carboxylate + H2O <-> NH4(+) + 2,5-dioxopentanoate  (intracellular)
   Genes: MetaCyc_GJXA_3741_MONOMER
   KEGG R02280

59. L-proline:(acceptor) oxidoreductase, EC 1.5.99.8
   H(+) + AH2 + (S)-1-pyrroline-5-carboxylate <-> L-proline + an oxidized electron acceptor  (intracellular)
   Genes: PSF113_0492 or PSF113_5541
   KEGG R01253

60. R00135, EC 3.4.11.5
   H2O + a peptide <-> L-proline + a peptide  (intracellular)
   Genes: PSF113_0391 or PSF113_0789 or PSF113_0791
   KEGG R00135

61. N2-succinyl-L-ornithine:2-oxoglutarate 5-aminotransferase, EC 2.6.1.81
   N(2)-succinyl-L-ornithinate(1-) + 2-oxoglutarate <-> N-succinyl-L-glutamic 5-semialdehyde(2-) + L-glutamate  (intracellular)
   Genes: MetaCyc_GJXA_2762_MONOMER
   KEGG R04217

62. L-Arginine,NADPH:oxygen oxidoreductase (nitric-oxide-forming), EC 1.14.13.165, 1.14.13.39
   4 H2O + 2 L-citrulline zwitterion + 2 nitric oxide + 3 NADP(+) <-> H(+) + 4 dioxygen + 3 NADPH + 2 L-argininium(1+)  (intracellular)
   Genes: PSF113_1268
   KEGG R00557

63. L-arginine:pyruvate aminotransferase, EC 2.6.1.84
   pyruvate + L-argininium(1+) <-> 5-guanidino-2-oxopentanoate + L-alanine zwitterion  (intracellular)
   Genes: PSF113_2328
   KEGG R08197

64. succinyl-CoA:L-arginine N2-succinyltransferase, EC 2.3.1.109
   H(+) + CoA + N(2)-(3-carboxylatopropionyl)-L-arginine(1-) <-> L-argininium(1+) + succinyl-CoA(5-)  (intracellular)
   Genes: PSF113_3873 or PSF113_3874 or PSF113_4487 or PSF113_4488
   KEGG R00832

65. L-Arginine amidinohydrolase, EC 3.5.3.1
   H2O + L-argininium(1+) <-> L-ornithinium(1+) + urea  (intracellular)
   KEGG R00551

66. Urea:carbon-dioxide ligase (ADP-forming), EC 6.3.4.6
   H(+) + urea-1-carboxylate + ADP + phosphate <-> urea + ATP + bicarbonate  (intracellular)
   Genes: PSF113_1393
   KEGG R00774

67. Creatine amidinohydrolase, EC 3.5.3.3
   H2O + creatine zwitterion <-> urea + sarcosine  (intracellular)
   KEGG R01566

68. N4-Acetylaminobutanal:NAD+ oxidoreductase, EC 1.2.1.3
   2 H(+) + NADH(2-) + 4-acetamidobutanoate <-> 4-acetamidobutanal + H2O + NAD(+)  (intracellular)
   Genes: PSF113_0591 or PSF113_0912 or MetaCyc_GJXA_1312_MONOMER or MetaCyc_GJXA_2147_MONOMER or MetaCyc_GJXA_2250_MONOMER or MetaCyc_GJXA_2501_MONOMER or MetaCyc_GJXA_2507_MONOMER or MetaCyc_GJXA_2592_MONOMER or MetaCyc_GJXA_2622_MONOMER or MetaCyc_GJXA_2761_MONOMER or MetaCyc_GJXA_2781_MONOMER or MetaCyc_GJXA_2833_MONOMER or MetaCyc_GJXA_3508_MONOMER or MetaCyc_GJXA_4701_MONOMER or MetaCyc_GJXA_4953_MONOMER or MetaCyc_GJXA_5231_MONOMER or MetaCyc_GJXA_5794_MONOMER
   KEGG R05050

69. carboxynorspermidine:NADP+ oxidoreductase, EC 1.5.1.-, 1.5.1.43
   H2O + NADP(+) + carboxynorspermidine <-> H(+) + propane-1,3-diamine + L-aspartate 4-semialdehyde + NADPH  (intracellular)
   Genes: MetaCyc_GJXA_3856_MONOMER
   KEGG R09080

70. ATP:N-acetyl-L-glutamate 5-phosphotransferase, EC 2.7.2.8
   ATP + N-acetyl-L-glutamate(2-) <-> N-acetyl-L-gamma-glutamyl phosphate(3-) + ADP  (intracellular)
   Genes: PSF113_5763 or MetaCyc_GJXA_5682_MONOMER
   KEGG R02649

71. D-4-Hydroxy-2-oxoglutarate glyoxylate-lyase, EC 4.1.1.3, 4.1.2.14, 4.1.3.16
   pyruvate + glyoxylate <-> D-4-hydroxy-2-oxoglutarate  (intracellular)
   Genes: PSF113_1292
   KEGG R00471

72. Creatinine amidohydrolase, EC 3.5.2.10
   creatinine + H2O <-> creatine zwitterion  (intracellular)
   Genes: PSF113_3609 or MetaCyc_GJXA_3630_MONOMER
   KEGG R01884